Xylene degradation in Porphyromonas gingivalis (strain ATCC BAA-308 / W83)
Subsystem of Path2Models BMID000000141552, a genome-scale metabolic model of Porphyromonas gingivalis (strain ATCC BAA-308 / W83). It holds 3 reactions and 1 gene.
The model assigns no subsystems; reactions are grouped by the KEGG pathway of their KEGG reaction, so a group may be only a fragment of its pathway. Arrows are two-way because the pipeline did not curate directions.

1. R05297, EC 4.2.1.132, 4.2.1.80
   2-Hydroxy-cis-hex-2,4-dienoate + H2O <-> 4-hydroxy-2-oxohexanoate  (intracellular)

2. R05298, EC 4.1.3.-, 4.1.3.39
   pyruvate + propanal <-> 4-hydroxy-2-oxohexanoate  (intracellular)

3. acetaldehyde:NAD+ oxidoreductase (CoA-acetylating), EC 1.2.1.10
   H(+) + NADH(2-) + acetyl-CoA(4-) <-> CoA + acetaldehyde + NAD(+)  (intracellular)
   Genes: MetaCyc_GHX8_628_MONOMER